Inositol phosphate metabolism in Clostridioides difficile 630
Subsystem of Clostridium difficile 630 (csbl/Jenior_CdifficileGENRE_2021), a genome-scale metabolic model of Clostridioides difficile 630. It holds 3 reactions and 4 genes.
The model file names no subsystems; reactions are grouped by the subsystem or pathway that their identifiers have in BiGG, VMH, KEGG or MetaCyc, so a group may be only a fragment of its pathway.

- ATP + Inositol 1,3,4,6-tetrakisphosphate => ADP + Inositol 1,3,4,5,6-pentakisphosphate in the cytosol. ATP:1D-myo-inositol-1,3,4,6-tetrakisphosphate 5-phosphotransferase (EC 2.7.1.140), encoded by 272563_._8_._peg_._3616.
- H2O + Phytate <=> Phosphate + H+ + Inositol 1,2,3,5,6-pentakisphosphate in the cytosol. myo-inositol-hexakisphosphate 4-phosphohydrolase (EC 3.1.3.26, 3.1.3.62), encoded by 272563_._8_._peg_._1034 or 272563_._8_._peg_._330.
- H2O + DKDI => H+ + 5-Deoxy glucuronic acid in the cytosol. 3D-(3,5/4)-Trihydroxycyclohexane-1,2-dione acylhydrolase (decyclizing) (EC 3.7.1.-, 3.7.1.22), encoded by 272563_._8_._peg_._3588.

Genes: 272563_._8_._peg_._3616, 272563_._8_._peg_._1034, 272563_._8_._peg_._330, 272563_._8_._peg_._3588